Pathway: Biosynthesis of cofactors - Gracilinanus agilis (agile gracile opossum)
KEGG pathway gas01240
Organism: Gracilinanus agilis (agile gracile opossum) (Eukaryotes > Animals > Mammals > Didelphimorphia)
Genes are placed on KEGG's reference pathway by orthology. The organism may not use every step.
Class: Pathway map

[Heme biosynthesis, animals and fungi, glycine => heme (module M00868, complete in this genome)]
(1) Glycine => 5-Aminolevulinate. Succinyl-CoA + Glycine <=> 5-Aminolevulinate + CoA + CO2 (R00830, EC 2.3.1.37). Catalysed by 5-aminolevulinate synthase: ALAS1 (123245860), ALAS2 (123253699).
(2) 5-Aminolevulinate => Porphobilinogen. 2 5-Aminolevulinate <=> Porphobilinogen + 2 H2O (R00036, EC 4.2.1.24). Catalysed by porphobilinogen synthase: ALAD (123237270).
(3) Porphobilinogen => Hydroxymethylbilane. 4 Porphobilinogen + H2O <=> Hydroxymethylbilane + 4 Ammonia (R00084, EC 2.5.1.61). Catalysed by hydroxymethylbilane synthase: HMBS (123242111).
(4) Hydroxymethylbilane => Uroporphyrinogen III. Hydroxymethylbilane <=> Uroporphyrinogen III + H2O (R03165, EC 4.2.1.75). Catalysed by uroporphyrinogen-III synthase: UROS (123233059).
(5) Uroporphyrinogen III => Coproporphyrinogen III. Uroporphyrinogen III <=> Coproporphyrinogen III + 4 CO2 (R03197, EC 4.1.1.37). Catalysed by uroporphyrinogen decarboxylase: UROD (123244649).
(6) Coproporphyrinogen III => Protoporphyrinogen IX. Coproporphyrinogen III + Oxygen <=> Protoporphyrinogen IX + 2 CO2 + 2 H2O (R03220, EC 1.3.3.3). Catalysed by coproporphyrinogen III oxidase: CPOX (123239667).
(7) Protoporphyrinogen IX => Protoporphyrin. Protoporphyrinogen IX + 3 Oxygen <=> Protoporphyrin + 3 Hydrogen peroxide (R03222, EC 1.3.3.4). Catalysed by protoporphyrinogen/coproporphyrinogen III oxidase: PPOX (123243846).
(8) Protoporphyrin => Heme. Protoporphyrin + Fe2+ <=> Heme + 2 H+ (R00310, EC 4.98.1.1). Catalysed by protoporphyrin/coproporphyrin ferrochelatase: FECH (123231531).

[NAD biosynthesis, tryptophan => quinolinate => NAD (module M00912, complete in this genome)]
(1) L-Tryptophan => L-Formylkynurenine. L-Tryptophan + Oxygen <=> L-Formylkynurenine (R00678, EC 1.13.11.11, 1.13.11.52). Catalysed by tryptophan 2,3-dioxygenase: TDO2 (123251339); indoleamine 2,3-dioxygenase: IDO2 (123234853), IDO1 (123234854).
(2) L-Formylkynurenine => L-Kynurenine. L-Formylkynurenine + H2O <=> Formate + L-Kynurenine (R01959, EC 3.5.1.9). Catalysed by arylformamidase: AFMID (123244001).
(3) L-Kynurenine => 3-Hydroxy-L-kynurenine. L-Kynurenine + Oxygen + NADPH + H+ <=> 3-Hydroxy-L-kynurenine + NADP+ + H2O (R01960, EC 1.14.13.9). Catalysed by kynurenine 3-monooxygenase: KMO (123247700).
(4) 3-Hydroxy-L-kynurenine => 3-Hydroxyanthranilate. 3-Hydroxy-L-kynurenine + H2O <=> 3-Hydroxyanthranilate + L-Alanine (R02668, EC 3.7.1.3). Catalysed by kynureninase: KYNU (123242277).
(5) 3-Hydroxyanthranilate => 2-Amino-3-carboxymuconate semialdehyde. 3-Hydroxyanthranilate + Oxygen <=> 2-Amino-3-carboxymuconate semialdehyde (R02665, EC 1.13.11.6). Catalysed by 3-hydroxyanthranilate 3,4-dioxygenase: HAAO (123236834).
(6) 2-Amino-3-carboxymuconate semialdehyde => Quinolinate. Quinolinate + H2O <=> 2-Amino-3-carboxymuconate semialdehyde (R04293). Non-enzymatic.
(7) Quinolinate => Nicotinate D-ribonucleotide. Nicotinate D-ribonucleotide + Diphosphate + CO2 <=> Quinolinate + 5-Phospho-alpha-D-ribose 1-diphosphate (R03348, EC 2.4.2.19). Catalysed by nicotinate-nucleotide pyrophosphorylase (carboxylating): QPRT (123231158).
(8) Nicotinate D-ribonucleotide => Deamino-NAD+. ATP + Nicotinate D-ribonucleotide <=> Diphosphate + Deamino-NAD+ (R03005, EC 2.7.7.1, 2.7.7.18). Catalysed by nicotinamide mononucleotide adenylyltransferase: NMNAT1 (123243088), NMNAT2 (123245921).
(9) Deamino-NAD+ => NAD+. ATP + Deamino-NAD+ + L-Glutamine + H2O <=> AMP + Diphosphate + NAD+ + L-Glutamate (R00257, EC 6.3.5.1). Catalysed by NAD+ synthase (glutamine-hydrolysing): NADSYN1 (123251070).

[Ubiquinone biosynthesis, eukaryotes, 4-hydroxybenzoate + polyprenyl-PP => ubiquinone (module M00128, complete in this genome)]
(1) 4-Hydroxybenzoate + all-trans-Polyprenyl diphosphate => 4-Hydroxy-3-polyprenylbenzoate. all-trans-Polyprenyl diphosphate + 4-Hydroxybenzoate <=> 4-Hydroxy-3-polyprenylbenzoate + Diphosphate (R05000, EC 2.5.1.39). Catalysed by 4-hydroxybenzoate polyprenyltransferase: COQ2 (123251243).
(2) 4-Hydroxy-3-polyprenylbenzoate => 3,4-Dihydroxy-5-polyprenylbenzoate. 4-Hydroxy-3-polyprenylbenzoate + 2 Reduced [2Fe-2S] ferredoxin + Oxygen + 2 H+ <=> 3,4-Dihydroxy-5-polyprenylbenzoate + 2 Oxidized [2Fe-2S] ferredoxin + H2O (R08770, EC 1.14.15.45). Catalysed by 4-hydroxy-3-polyprenylbenzoate 5-hydroxylase / 2-methoxy-6-polyprenylphenol 4-hydroxylase: COQ6 (123235846).
(3) 3,4-Dihydroxy-5-polyprenylbenzoate => 3-Methoxy-4-hydroxy-5-polyprenylbenzoate. 3,4-Dihydroxy-5-polyprenylbenzoate + S-Adenosyl-L-methionine <=> 3-Methoxy-4-hydroxy-5-polyprenylbenzoate + S-Adenosyl-L-homocysteine (R08771, EC 2.1.1.114). Catalysed by polyprenyldihydroxybenzoate methyltransferase / 3-demethylubiquinol 3-O-methyltransferase: COQ3 (123245364).
(4) 3-Methoxy-4-hydroxy-5-polyprenylbenzoate => 2-Polyprenyl-6-methoxyphenol. 3-Methoxy-4-hydroxy-5-polyprenylbenzoate <=> 2-Polyprenyl-6-methoxyphenol + CO2 (R08772, EC 4.1.1.130). Catalysed by 4-hydroxy-3-methoxy-5-polyprenylbenzoate decarboxylase: COQ4 (123235242).
(5) 2-Polyprenyl-6-methoxyphenol => 2-Methoxy-6-all-trans-polyprenyl-1,4-benzoquinol. 2-Polyprenyl-6-methoxyphenol + 2 Reduced [2Fe-2S] ferredoxin + Oxygen + 2 H+ <=> 2-Methoxy-6-all-trans-polyprenyl-1,4-benzoquinol + 2 Oxidized [2Fe-2S] ferredoxin + H2O (R13426, EC 1.14.15.46). Catalysed by 4-hydroxy-3-polyprenylbenzoate 5-hydroxylase / 2-methoxy-6-polyprenylphenol 4-hydroxylase: COQ6.
(6) 2-Methoxy-6-all-trans-polyprenyl-1,4-benzoquinol => 5-Methoxy-2-methyl-3-(all-trans-polyprenyl)benzene-1,4-diol. S-Adenosyl-L-methionine + 2-Methoxy-6-all-trans-polyprenyl-1,4-benzoquinol <=> S-Adenosyl-L-homocysteine + 5-Methoxy-2-methyl-3-(all-trans-polyprenyl)benzene-1,4-diol (R09737, EC 2.1.1.201). Catalysed by 2-methoxy-6-polyprenyl-1,4-benzoquinol methylase: COQ5 (123245137).
(7) 5-Methoxy-2-methyl-3-(all-trans-polyprenyl)benzene-1,4-diol => 2-Polyprenyl-3-methyl-6-methoxy-1,4-benzoquinone. Reaction R13456. No gene is listed for this step.
(8) 2-Polyprenyl-3-methyl-6-methoxy-1,4-benzoquinone => 2-Polyprenyl-3-methyl-5-hydroxy-6-methoxy-1,4-benzoquinone. 2-Polyprenyl-3-methyl-6-methoxy-1,4-benzoquinone + NADH + Oxygen <=> 2-Polyprenyl-3-methyl-5-hydroxy-6-methoxy-1,4-benzoquinone + NAD+ + H2O (R13408, EC 1.14.13.253). Catalysed by 3-demethoxyubiquinone 3-hydroxylase (NADH): COQ7 (123231215).
(9) 2-Polyprenyl-3-methyl-5-hydroxy-6-methoxy-1,4-benzoquinone => Ubiquinone. 2-Polyprenyl-3-methyl-5-hydroxy-6-methoxy-1,4-benzoquinone + S-Adenosyl-L-methionine <=> Ubiquinone + S-Adenosyl-L-homocysteine (R08781, EC 2.1.1.64). Catalysed by polyprenyldihydroxybenzoate methyltransferase / 3-demethylubiquinol 3-O-methyltransferase: COQ3.

[Ascorbate biosynthesis, animals, glucose-1P => ascorbate (module M00129, complete in this genome)]
(1) D-Glucose 1-phosphate => UDP-glucose. UTP + D-Glucose 1-phosphate <=> Diphosphate + UDP-glucose (R00289, EC 2.7.7.9). Catalysed by UTP--glucose-1-phosphate uridylyltransferase: UGP2 (123236883).
(2) UDP-glucose => UDP-glucuronate. UDP-glucose + H2O + 2 NAD+ <=> UDP-glucuronate + 2 NADH + 2 H+ (R00286, EC 1.1.1.22). Catalysed by UDPglucose 6-dehydrogenase: UGDH (123251166).
(3) UDP-glucuronate => beta-D-Glucuronoside. UDP-glucuronate + ROH <=> UDP + beta-D-Glucuronoside (R01383, EC 2.4.1.17). Catalysed by glucuronosyltransferase: 123244788, 123246924, 123246925, 123251536.
(4) beta-D-Glucuronoside => D-Glucuronate. H2O + beta-D-Glucuronoside <=> D-Glucuronate + Alcohol (R01478, EC 3.2.1.31). Catalysed by beta-glucuronidase: GUSB (123247475).
(5) D-Glucuronate => L-Gulonate. L-Gulonate + NADP+ <=> D-Glucuronate + NADPH + H+ (R01481, EC 1.1.1.2). Catalysed by alcohol dehydrogenase (NADP+): AKR1A1 (123247837).
(6) L-Gulonate => L-Gulono-1,4-lactone. L-Gulono-1,4-lactone + H2O <=> L-Gulonate (R02933, EC 3.1.1.17). Catalysed by gluconolactonase: 123239709, 123239710.
(7) L-Gulono-1,4-lactone => Ascorbate. L-Gulono-1,4-lactone + Oxygen <=> L-xylo-Hexulonolactone + Hydrogen peroxide (R03184, EC 1.1.3.8). Catalysed by L-gulonolactone oxidase: 123235009. Then: Ascorbate <=> L-xylo-Hexulonolactone (R00647). Non-enzymatic. Alternatively: L-Gulono-1,4-lactone + Oxygen <=> Ascorbate + Hydrogen peroxide (R10053, EC 1.1.3.8). Catalysed by L-gulonolactone oxidase: 123235009.

[Adenine ribonucleotide biosynthesis, IMP => ADP,ATP (module M00049, complete in this genome)]
(1) IMP => N6-(1,2-Dicarboxyethyl)-AMP. GTP + IMP + L-Aspartate <=> GDP + Orthophosphate + N6-(1,2-Dicarboxyethyl)-AMP (R01135, EC 6.3.4.4). Catalysed by adenylosuccinate synthase: ADSS1 (123237618), ADSS2 (123248048).
(2) N6-(1,2-Dicarboxyethyl)-AMP => AMP. N6-(1,2-Dicarboxyethyl)-AMP <=> Fumarate + AMP (R01083, EC 4.3.2.2). Catalysed by adenylosuccinate lyase: ADSL (123248950).
(3) AMP => ADP. ATP + AMP <=> 2 ADP (R00127, EC 2.7.4.3). Catalysed by adenylate kinase: 123232117, AK8 (123233621), AK1 (123235248), AK7 (123235675), AK2 (123240426), AK5 (123244769); adenylate kinase: AK6 (123231423), 123237681, 123245466, 123253985, 123254251, 123255988; adenylate/nucleoside-diphosphate kinase: AK9 (123246560). Alternatively: Nucleoside triphosphate + AMP <=> NDP + ADP (R00333, EC 2.7.4.10). Catalysed by nucleoside-triphosphate--adenylate kinase: AK3 (123230862).
(4) ADP => ATP. ATP + NDP <=> ADP + Nucleoside triphosphate (R00331, EC 2.7.4.6). Catalysed by nucleoside-diphosphate kinase: NME3 (123230913), NME4 (123230945), NME7 (123245888), 123247602, 123247604, NME6 (123248863); adenylate/nucleoside-diphosphate kinase: AK9.

[Pyrimidine ribonucleotide biosynthesis, UMP => UDP/UTP,CDP/CTP (module M00052, complete in this genome)]
(1) UMP <=> UDP. ATP + UMP <=> ADP + UDP (R00158, EC 2.7.4.14). Catalysed by UMP-CMP kinase: CMPK1 (123248044); UMP-CMP kinase 2, mitochondrial: CMPK2 (123234938).
(2) UDP <=> UTP. ATP + UDP <=> ADP + UTP (R00156, EC 2.7.4.6). Catalysed by nucleoside-diphosphate kinase: NME3, NME4, NME7, 123247602, 123247604, NME6; adenylate/nucleoside-diphosphate kinase: AK9.
(3) UTP => CTP. ATP + UTP + Ammonia <=> ADP + Orthophosphate + CTP (R00571, EC 6.3.4.2). Catalysed by CTP synthase: CTPS2 (123242535), CTPS1 (123243220). Alternatively: ATP + UTP + L-Glutamine + H2O <=> ADP + Orthophosphate + CTP + L-Glutamate (R00573, EC 6.3.4.2). Catalysed by CTP synthase: CTPS2, CTPS1.
(4) CTP <=> CDP. ATP + CDP <=> ADP + CTP (R00570, EC 2.7.4.6). Catalysed by nucleoside-diphosphate kinase: NME3, NME4, NME7, 123247602, 123247604, NME6; adenylate/nucleoside-diphosphate kinase: AK9.

[C1-unit interconversion, eukaryotes (module M00141, complete in this genome)]
(1) Tetrahydrofolate => 5,10-Methylenetetrahydrofolate. 5,10-Methylenetetrahydrofolate + Glycine + H2O <=> Tetrahydrofolate + L-Serine (R00945, EC 2.1.2.1). Catalysed by glycine hydroxymethyltransferase: 123230689, SHMT1 (123235605), SHMT2 (123251357).
(2) 5,10-Methylenetetrahydrofolate <=> 5,10-Methenyltetrahydrofolate. 5,10-Methylenetetrahydrofolate + NADP+ <=> 5,10-Methenyltetrahydrofolate + NADPH (R01220, EC 1.5.1.5). Catalysed by methylenetetrahydrofolate dehydrogenase (NADP+) / methenyltetrahydrofolate cyclohydrolase / formyltetrahydrofolate synthetase: MTHFD1 (123237742). Alternatively: 5,10-Methylenetetrahydrofolate + NAD+ <=> 5,10-Methenyltetrahydrofolate + NADH (R01218, EC 1.5.1.15). Catalysed by methylenetetrahydrofolate dehydrogenase(NAD+) / 5,10-methenyltetrahydrofolate cyclohydrolase: MTHFD2 (123233069), MTHFD2L (123251355).
(3) 5,10-Methenyltetrahydrofolate <=> 10-Formyltetrahydrofolate. 5,10-Methenyltetrahydrofolate + H2O <=> 10-Formyltetrahydrofolate + H+ (R01655, EC 3.5.4.9). Catalysed by methylenetetrahydrofolate dehydrogenase (NADP+) / methenyltetrahydrofolate cyclohydrolase / formyltetrahydrofolate synthetase: MTHFD1; methylenetetrahydrofolate dehydrogenase(NAD+) / 5,10-methenyltetrahydrofolate cyclohydrolase: MTHFD2, MTHFD2L.
(4) 10-Formyltetrahydrofolate => Tetrahydrofolate. Tetrahydrofolate + Formate + ATP <=> ADP + Orthophosphate + 10-Formyltetrahydrofolate (R00943, EC 6.3.4.3). Catalysed by methylenetetrahydrofolate dehydrogenase (NADP+) / methenyltetrahydrofolate cyclohydrolase / formyltetrahydrofolate synthetase: MTHFD1; monofunctional C1-tetrahydrofolate synthase, mitochondrial: MTHFD1L (123243655).

[Coenzyme A biosynthesis, pantothenate => CoA (module M00120, complete in this genome)]
(1) Pantothenate => D-4'-Phosphopantothenate. ATP + Pantothenate <=> ADP + D-4'-Phosphopantothenate (R03018, EC 2.7.1.33). Catalysed by type II pantothenate kinase: PANK3 (123235547), PANK2 (123236661), PANK1 (123238210).
(2) D-4'-Phosphopantothenate => (R)-4'-Phosphopantothenoyl-L-cysteine. ATP + D-4'-Phosphopantothenate + L-Cysteine <=> AMP + Diphosphate + (R)-4'-Phosphopantothenoyl-L-cysteine (R04230, EC 6.3.2.51). Catalysed by phosphopantothenate---cysteine ligase (ATP): PPCS (123243216).
(3) (R)-4'-Phosphopantothenoyl-L-cysteine => Pantetheine 4'-phosphate. (R)-4'-Phosphopantothenoyl-L-cysteine <=> Pantetheine 4'-phosphate + CO2 (R03269, EC 4.1.1.36). Catalysed by phosphopantothenoylcysteine decarboxylase: PPCDC (123236438).
(4) Pantetheine 4'-phosphate => Dephospho-CoA. ATP + Pantetheine 4'-phosphate <=> Diphosphate + Dephospho-CoA (R03035, EC 2.7.7.3). Catalysed by phosphopantetheine adenylyltransferase / dephospho-CoA kinase: COASY (123247960).
(5) Dephospho-CoA => CoA. ATP + Dephospho-CoA <=> ADP + CoA (R00130, EC 2.7.1.24). Catalysed by phosphopantetheine adenylyltransferase / dephospho-CoA kinase: COASY.

[Glutathione biosynthesis, glutamate => glutathione (module M00118, complete in this genome)]
(1) L-Glutamate => gamma-L-Glutamyl-L-cysteine. ATP + L-Glutamate + L-Cysteine <=> ADP + Orthophosphate + gamma-L-Glutamyl-L-cysteine (R00894, EC 6.3.2.2). Catalysed by glutamate---cysteine ligase catalytic subunit: GCLC (123247072); glutamate---cysteine ligase regulatory subunit: GCLM (123243874).
(2) gamma-L-Glutamyl-L-cysteine => Glutathione. ATP + gamma-L-Glutamyl-L-cysteine + Glycine <=> ADP + Orthophosphate + Glutathione (R00497, EC 6.3.2.3). Catalysed by glutathione synthase: GSS (123235459).

[De novo pyrimidine biosynthesis, glutamine (+ PRPP) => UMP (module M00051, partly present)]
(1) L-Glutamine => Carbamoyl phosphate. 2 ATP + L-Glutamine + HCO3- + H2O <=> 2 ADP + Orthophosphate + L-Glutamate + Carbamoyl phosphate (R00575, EC 6.3.5.5). Catalysed by carbamoyl-phosphate synthase / aspartate carbamoyltransferase / dihydroorotase: CAD (123234990).
(2) Carbamoyl phosphate => N-Carbamoyl-L-aspartate. Carbamoyl phosphate + L-Aspartate <=> Orthophosphate + N-Carbamoyl-L-aspartate (R01397, EC 2.1.3.2). Catalysed by carbamoyl-phosphate synthase / aspartate carbamoyltransferase / dihydroorotase: CAD.
(3) N-Carbamoyl-L-aspartate => (S)-Dihydroorotate. (S)-Dihydroorotate + H2O <=> N-Carbamoyl-L-aspartate (R01993, EC 3.5.2.3). Catalysed by carbamoyl-phosphate synthase / aspartate carbamoyltransferase / dihydroorotase: CAD.
(4) (S)-Dihydroorotate => Orotate. (S)-Dihydroorotate + Quinone <=> Orotate + Hydroquinone (R01868, EC 1.3.5.2). Catalysed by dihydroorotate dehydrogenase: DHODH (123234580).
(5) Orotate + 5-Phospho-alpha-D-ribose 1-diphosphate => Orotidine 5'-phosphate. Orotidine 5'-phosphate + Diphosphate <=> Orotate + 5-Phospho-alpha-D-ribose 1-diphosphate (R01870, EC 2.4.2.10). Catalysed by uridine monophosphate synthetase: UMPS (123239454).
(6) Orotidine 5'-phosphate => UMP. Orotidine 5'-phosphate <=> UMP + CO2 (R00965, EC 4.1.1.23). Catalysed by uridine monophosphate synthetase: UMPS.

[Heme biosynthesis, bacteria, glutamyl-tRNA => coproporphyrin III => heme (module M00926, partly present)]
(1) L-Glutamyl-tRNA(Glu) => (S)-4-Amino-5-oxopentanoate. Reaction R04109. No gene is listed for this step.
(2) (S)-4-Amino-5-oxopentanoate => 5-Aminolevulinate. Reaction R02272. No gene is listed for this step.
(3) 5-Aminolevulinate => Porphobilinogen. Reaction R00036 (ALAD), as in step 2 of module M00868.
(4) Porphobilinogen => Hydroxymethylbilane. Reaction R00084 (HMBS), as in step 3 of module M00868.
(5) Hydroxymethylbilane => Uroporphyrinogen III. Reaction R03165 (UROS), as in step 4 of module M00868.
(6) Uroporphyrinogen III => Coproporphyrinogen III. Reaction R03197 (UROD), as in step 5 of module M00868.
(7) Coproporphyrinogen III => Coproporphyrin III. Coproporphyrinogen III + 3 Oxygen <=> Coproporphyrin III + 3 Hydrogen peroxide (R04178, EC 1.3.3.15). Catalysed by protoporphyrinogen/coproporphyrinogen III oxidase: PPOX.
(8) Coproporphyrin III => Fe-coproporphyrin III. Fe-coproporphyrin III + 2 H+ <=> Coproporphyrin III + Fe2+ (R11329, EC 4.99.1.9). Catalysed by protoporphyrin/coproporphyrin ferrochelatase: FECH.
(9) Fe-coproporphyrin III => Heme. Reaction R11522. No gene is listed for this step.

[NAD biosynthesis, aspartate => quinolinate => NAD (module M00115, partly present)]
(1) L-Aspartate => Iminoaspartate. L-Aspartate + NAD+ <=> Iminoaspartate + NADH + H+ (R07410, EC 1.4.1.21). Catalysed by aspartate dehydrogenase: ASPDH (123255201). Alternatively: L-Aspartate + NADP+ <=> Iminoaspartate + NADPH + H+ (R07407, EC 1.4.1.21). Catalysed by aspartate dehydrogenase: ASPDH.
(2) Iminoaspartate => Quinolinate. Reaction R04292. No gene is listed for this step.
(3) Quinolinate => Nicotinate D-ribonucleotide. Reaction R03348 (QPRT), as in step 7 of module M00912.
(4) Nicotinate D-ribonucleotide => Deamino-NAD+. Reaction R03005 (NMNAT1, NMNAT2), as in step 8 of module M00912.
(5) Deamino-NAD+ => NAD+. Reaction R00257 (NADSYN1), as in step 9 of module M00912.

[Molybdenum cofactor biosynthesis, GTP => molybdenum cofactor (module M00880, partly present)]
(1) GTP => (8S)-3',8-Cyclo-7,8-dihydroguanosine 5'-triphosphate. GTP + S-Adenosyl-L-methionine + Reduced acceptor <=> (8S)-3',8-Cyclo-7,8-dihydroguanosine 5'-triphosphate + 5'-Deoxyadenosine + L-Methionine + Acceptor (R09394, EC 4.1.99.22). Catalysed by GTP 3',8-cyclase / cyclic pyranopterin monophosphate synthase: MOCS1 (123245513).
(2) (8S)-3',8-Cyclo-7,8-dihydroguanosine 5'-triphosphate => Precursor Z. (8S)-3',8-Cyclo-7,8-dihydroguanosine 5'-triphosphate + H2O <=> Precursor Z + Diphosphate (R11372, EC 4.6.1.17). Catalysed by GTP 3',8-cyclase / cyclic pyranopterin monophosphate synthase: MOCS1.
(3) Precursor Z => Molybdopterin. Reaction R09395. No gene is listed for this step.
(4) Molybdopterin => Adenylated molybdopterin. ATP + Molybdopterin <=> Diphosphate + Adenylated molybdopterin (R09726, EC 2.7.7.75). Catalysed by gephyrin: GPHN (123237726).
(5) Adenylated molybdopterin => Molybdoenzyme molybdenum cofactor. Adenylated molybdopterin + Molybdate <=> Molybdoenzyme molybdenum cofactor + AMP + H2O (R09735, EC 2.10.1.1). Catalysed by gephyrin: GPHN.

[Lipoic acid biosynthesis, plants and bacteria, octanoyl-ACP => dihydrolipoyl-E2/H (module M00881, partly present)]
(1) Octanoyl-[acp] => [Lipoyl-carrier protein E2]-N6-octanoyl-L-lysine. Octanoyl-[acp] + Lipoyl-carrier protein E2 <=> [Lipoyl-carrier protein E2]-N6-octanoyl-L-lysine + Acyl-carrier protein (R12427, EC 2.3.1.181). Catalysed by lipoyltransferase 1: LIPT1 (123242578).
(2) [Lipoyl-carrier protein E2]-N6-octanoyl-L-lysine => Enzyme N6-(dihydrolipoyl)lysine. [Lipoyl-carrier protein E2]-N6-octanoyl-L-lysine + [Fe-S] cluster scaffold protein carrying a [4Fe-4S]2+ cluster + 2 S-Adenosyl-L-methionine + 2 Reduced [2Fe-2S] ferredoxin + 8 H+ <=> Enzyme N6-(dihydrolipoyl)lysine + [Fe-S] cluster scaffold protein + 2 Hydrogen sulfide + 4 Fe2+ + 2 L-Methionine + 2 5'-Deoxyadenosine + 2 Oxidized [2Fe-2S] ferredoxin (R12423, EC 2.8.1.8). Catalysed by lipoyl synthase: LIAS (123251347).
(3) From the substrate of step 1: Octanoyl-[acp] => [Glycine cleavage system H]-N6-octanoyl-L-lysine. Reaction R12428. No gene is listed for this step.
(4) [Glycine cleavage system H]-N6-octanoyl-L-lysine => Dihydrolipoylprotein. [Glycine cleavage system H]-N6-octanoyl-L-lysine + [Fe-S] cluster scaffold protein carrying a [4Fe-4S]2+ cluster + 2 S-Adenosyl-L-methionine + 2 Reduced [2Fe-2S] ferredoxin + 8 H+ <=> Dihydrolipoylprotein + [Fe-S] cluster scaffold protein + 2 Hydrogen sulfide + 4 Fe2+ + 2 L-Methionine + 2 5'-Deoxyadenosine + 2 Oxidized [2Fe-2S] ferredoxin (R12424, EC 2.8.1.8). Catalysed by lipoyl synthase: LIAS.

[Further reactions]
  L-Glutamate => L-Glutamyl-tRNA(Glu). tRNA(Glu) + L-Glutamate + ATP <=> L-Glutamyl-tRNA(Glu) + Diphosphate + AMP (R05578, EC 6.1.1.17). Catalysed by glutamyl-tRNA synthetase: EARS2 (123231078); bifunctional glutamyl/prolyl-tRNA synthetase: EPRS1 (123243761).
  Malonyl-[acp] methyl ester => 3-Ketoglutaryl-[acp] methyl ester. Malonyl-[acp] methyl ester + Malonyl-[acyl-carrier protein] <=> 3-Ketoglutaryl-[acp] methyl ester + CO2 + Acyl-carrier protein (R10115, EC 2.3.1.179). Catalysed by 3-oxoacyl-[acyl-carrier-protein] synthase II: OXSM (123248906).
  Glutaryl-[acp] methyl ester => 3-Ketopimeloyl-[acp] methyl ester. Glutaryl-[acp] methyl ester + Malonyl-[acyl-carrier protein] <=> 3-Ketopimeloyl-[acp] methyl ester + CO2 + Acyl-carrier protein (R10119, EC 2.3.1.179). Catalysed by 3-oxoacyl-[acyl-carrier-protein] synthase II: OXSM.
  Riboflavin => FMN. ATP + Riboflavin <=> ADP + FMN (R00549, EC 2.7.1.26). Catalysed by riboflavin kinase: RFK (123231141).
  FMN => FAD. ATP + FMN <=> Diphosphate + FAD (R00161, EC 2.7.7.2). Catalysed by FAD synthetase: FLAD1 (123244762).
  5-Methoxy-2-methyl-3-(all-trans-polyprenyl)benzene-1,4-diol => 3-Demethylubiquinol. 5-Methoxy-2-methyl-3-(all-trans-polyprenyl)benzene-1,4-diol + Reduced acceptor + Oxygen <=> 3-Demethylubiquinol + Acceptor + H2O (R12067, EC 1.14.99.60). Catalysed by 3-demethoxyubiquinol 3-hydroxylase: COQ7.
  Cob(II)yrinate a,c diamide => Adenosyl cobyrinate a,c diamide. 2 ATP + 2 Cob(II)yrinate a,c diamide + [Reduced NADPH---hemoprotein reductase] <=> 2 Triphosphate + 2 Adenosyl cobyrinate a,c diamide + [Oxidized NADPH---hemoprotein reductase] (R12184, EC 2.5.1.17). Catalysed by cob(I)alamin adenosyltransferase: MMAB (123232417).
  D-Fructose 6-phosphate => D-Mannose 6-phosphate. D-Mannose 6-phosphate <=> D-Fructose 6-phosphate (R00772, EC 5.3.1.8). Catalysed by mannose-6-phosphate isomerase: MPI (123232973).
  D-Mannose 6-phosphate <=> D-Mannose 1-phosphate (R01818, EC 5.4.2.8). Catalysed by phosphomannomutase: PMM2 (123232851), PMM1 (123255804).
  D-Mannose 1-phosphate => GDP-mannose. GTP + D-Mannose 1-phosphate <=> Diphosphate + GDP-mannose (R00885, EC 2.7.7.13). Catalysed by mannose-1-phosphate guanylyltransferase: GMPPA (123240163), GMPPB (123248980).
  Dihydropteroate => Dihydrofolate. ATP + Dihydropteroate + L-Glutamate <=> ADP + Orthophosphate + Dihydrofolate (R02237, EC 6.3.2.17). Catalysed by folylpolyglutamate synthase: FPGS (123237265).
  Dihydrofolate <=> Tetrahydrofolate. Tetrahydrofolate + NAD+ <=> Dihydrofolate + NADH + H+ (R00936, EC 1.5.1.3). Catalysed by dihydrofolate reductase: DHFR (123236570), 123254408.
  Dihydrofolate <=> Tetrahydrofolate. Tetrahydrofolate + NADP+ <=> Dihydrofolate + NADPH + H+ (R00939, EC 1.5.1.3). Catalysed by dihydrofolate reductase: DHFR, 123254408.
  2-Oxo-3-hydroxy-4-phosphobutanoate <=> O-Phospho-4-hydroxy-L-threonine. O-Phospho-4-hydroxy-L-threonine + 2-Oxoglutarate <=> 2-Oxo-3-hydroxy-4-phosphobutanoate + L-Glutamate (R05085, EC 2.6.1.52). Catalysed by phosphoserine aminotransferase: PSAT1 (123231030).
  Pyridoxine phosphate => Pyridoxal phosphate. Pyridoxine phosphate + Oxygen <=> Hydrogen peroxide + Pyridoxal phosphate (R00278, EC 1.4.3.5). Catalysed by pyridoxamine 5'-phosphate oxidase: PNPO (123244077).
  Thiamin monophosphate => Thiamine. Thiamin monophosphate + H2O <=> Thiamine + Orthophosphate (R02135, EC 3.1.3.1). Catalysed by alkaline phosphatase: ALPL (123240359), 123247588, 123251815.
  Thiamine => Thiamin diphosphate. ATP + Thiamine <=> AMP + Thiamin diphosphate (R00619, EC 2.7.6.2). Catalysed by thiamine pyrophosphokinase: TPK1 (123250586).
  L-Valine <=> 3-Methyl-2-oxobutanoic acid. L-Valine + 2-Oxoglutarate <=> 3-Methyl-2-oxobutanoic acid + L-Glutamate (R01214, EC 2.6.1.42). Catalysed by branched-chain amino acid aminotransferase: BCAT1 (123249431), BCAT2 (123256031).
  3-Aminopropanal => beta-Alanine. 3-Aminopropanal + NAD+ + H2O <=> beta-Alanine + NADH + H+ (R00904, EC 1.2.1.3). Catalysed by aldehyde dehydrogenase (NAD+): ALDH1B1 (123231267), ALDH16A1 (123240712), ALDH3A2 (123244491), ALDH2 (123244921).
  Dihydrolipoylprotein => Enzyme N6-(dihydrolipoyl)lysine. Dihydrolipoylprotein + Lipoyl-carrier protein E2 <=> Glycine cleavage system H + Enzyme N6-(dihydrolipoyl)lysine (R12432, EC 2.3.1.204). Catalysed by lipoyltransferase 1: LIPT1.
  7,8-Dihydroneopterin 3'-triphosphate => 7,8-Dihydroneopterin. 7,8-Dihydroneopterin 3'-triphosphate + 3 H2O <=> 7,8-Dihydroneopterin + 3 Orthophosphate (R04620, EC 3.1.3.1). Catalysed by alkaline phosphatase: ALPL, 123247588, 123251815.
  Phylloquinol => Vitamin K1 epoxide. Gla protein + Vitamin K1 epoxide + H2O <=> Gla protein precursor + Phylloquinol + CO2 + Oxygen (R05144, EC 4.1.1.90). Catalysed by vitamin K-dependent gamma-carboxylase: GGCX (123236676).
  Vitamin K1 epoxide => Phylloquinone. Phylloquinone + Oxidized dithiothreitol + H2O <=> Vitamin K1 epoxide + Dithiothreitol (R03511, EC 1.17.4.4). Catalysed by vitamin-K-epoxide reductase (warfarin-sensitive): VKORC1 (123231144), VKORC1L1 (123244517).
  Phylloquinone => Phylloquinol. Phylloquinone + NADH + H+ <=> Phylloquinol + NAD+ (R03816, EC 1.6.5.2). Catalysed by NAD(P)H dehydrogenase (quinone): NQO1 (123233228).
  Heme => Heme O. Heme + H2O + trans,trans-Farnesyl diphosphate <=> Heme O + Diphosphate (R07411, EC 2.5.1.141). Catalysed by heme o synthase: 123243821.
  Heme O => Heme A. Heme O + H2O + 2 Acceptor <=> Heme A + 2 Reduced acceptor (R07412, EC 1.17.99.9). Catalysed by heme a synthase: COX15 (123236364).
  GTP => 7,8-Dihydroneopterin 3'-triphosphate. GTP + H2O <=> 7,8-Dihydroneopterin 3'-triphosphate + Formate (R00424, EC 3.5.4.16). Catalysed by GTP cyclohydrolase IA: GCH1 (123237702).
  7,8-Dihydroneopterin 3'-triphosphate => 6-Pyruvoyltetrahydropterin. 7,8-Dihydroneopterin 3'-triphosphate <=> 6-Pyruvoyltetrahydropterin + Triphosphate (R04286, EC 4.2.3.12). Catalysed by 6-pyruvoyltetrahydropterin/6-carboxytetrahydropterin synthase: PTS (123239047).
  6-Pyruvoyltetrahydropterin => Tetrahydrobiopterin. Tetrahydrobiopterin + 2 NADP+ <=> 6-Pyruvoyltetrahydropterin + 2 NADPH + 2 H+ (R08208, EC 1.1.1.153). Catalysed by sepiapterin reductase: 123233119, SPR (123234502).
  Menaquinol => 2,3-Epoxymenaquinone. 2,3-Epoxymenaquinone + Gla protein + H2O <=> Menaquinol + Gla protein precursor + CO2 + Oxygen (R09991, EC 4.1.1.90). Catalysed by vitamin K-dependent gamma-carboxylase: GGCX.
  2,3-Epoxymenaquinone => Menaquinone. 2,3-Epoxymenaquinone + Dithiothreitol <=> Menaquinone + Oxidized dithiothreitol + H2O (R09992, EC 1.17.4.4). Catalysed by vitamin-K-epoxide reductase (warfarin-sensitive): VKORC1, VKORC1L1.
  Menaquinone => Menaquinol. Menaquinone + H+ + NADH <=> Menaquinol + NAD+ (R02964, EC 1.6.5.2). Catalysed by NAD(P)H dehydrogenase (quinone): NQO1.
  NAD+ => NADP+. ATP + NAD+ <=> ADP + NADP+ (R00104, EC 2.7.1.23). Catalysed by NAD+ kinase: NADK2 (123231511), NADK (123240144).
  Dihydrofolate <=> Folate. Dihydrofolate + NAD+ <=> Folate + NADH + H+ (R02235, EC 1.5.1.3). Catalysed by dihydrofolate reductase: DHFR, 123254408.
  Folate => Tetrahydrofolate. Tetrahydrofolate + 2 NAD+ <=> Folate + 2 NADH + 2 H+ (R00937, EC 1.5.1.3). Catalysed by dihydrofolate reductase: DHFR, 123254408.
  Tetrahydrofolate <=> THF-L-glutamate. ATP + Tetrahydrofolate + L-Glutamate <=> ADP + Orthophosphate + THF-L-glutamate (R00942, EC 6.3.2.17). Catalysed by folylpolyglutamate synthase: FPGS.
  Folate => Tetrahydrofolate. Tetrahydrofolate + 2 NADP+ <=> Folate + 2 NADPH + 2 H+ (R00940, EC 1.5.1.3). Catalysed by dihydrofolate reductase: DHFR, 123254408.
  Dihydrofolate <=> Folate. Dihydrofolate + NADP+ <=> Folate + NADPH + H+ (R02236, EC 1.5.1.3). Catalysed by dihydrofolate reductase: DHFR, 123254408.
  Enzyme N6-(dihydrolipoyl)lysine <=> Enzyme N6-(lipoyl)lysine. Enzyme N6-(dihydrolipoyl)lysine + NAD+ <=> Enzyme N6-(lipoyl)lysine + NADH + H+ (R07618, EC 1.8.1.4). Catalysed by dihydrolipoyl dehydrogenase: DLD (123249487).
  beta-Carotene => Retinal. beta-Carotene + Oxygen <=> 2 Retinal (R00032, EC 1.13.11.63). Catalysed by beta-carotene 15,15'-dioxygenase: BCO1 (123233493).
  Pyridoxal <=> Pyridoxal phosphate. Pyridoxal phosphate + H2O <=> Pyridoxal + Orthophosphate (R00173, EC 3.1.3.74). Catalysed by pyridoxal phosphatase: PDXP (123248994); pyridoxal phosphate phosphatase PHOSPHO2: PHOSPHO2 (123239264).
  Pyridoxal <=> Pyridoxal phosphate. ATP + Pyridoxal <=> ADP + Pyridoxal phosphate (R00174, EC 2.7.1.35). Catalysed by pyridoxine kinase: PDXK (123242469).
  L-Methionine => S-Adenosyl-L-methionine. Orthophosphate + Diphosphate + S-Adenosyl-L-methionine <=> ATP + L-Methionine + H2O (R00177, EC 2.5.1.6). Catalysed by S-adenosylmethionine synthetase: MAT2B (123235555), MAT2A (123236675), MAT1A (123238282).
  Nicotinate => Nicotinate D-ribonucleotide. Nicotinate D-ribonucleotide + Diphosphate + ADP + Orthophosphate <=> Nicotinate + 5-Phospho-alpha-D-ribose 1-diphosphate + ATP + H2O + H+ (R01724, EC 6.3.4.21). Catalysed by nicotinate phosphoribosyltransferase: NAPRT (123241882).
  Cob(I)alamin => Cobamide coenzyme. ATP + Cob(I)alamin <=> Triphosphate + Cobamide coenzyme (R01492, EC 2.5.1.17). Catalysed by cob(I)alamin adenosyltransferase: MMAB.
  Pyridoxine <=> Pyridoxine phosphate. ATP + Pyridoxine <=> ADP + Pyridoxine phosphate (R01909, EC 2.7.1.35). Catalysed by pyridoxine kinase: PDXK.
  Pyridoxine <=> Pyridoxine phosphate. Pyridoxine + Orthophosphate <=> Pyridoxine phosphate + H2O (R01911, EC 3.1.3.74). Catalysed by pyridoxal phosphatase: PDXP; pyridoxal phosphate phosphatase PHOSPHO2: PHOSPHO2.
  Retinol <=> Retinal. Retinol + NAD+ <=> Retinal + NADH + H+ (R02124, EC 1.1.1.105). Catalysed by all-trans-retinol dehydrogenase (NAD+): 123231702.
  3-(4-Hydroxyphenyl)pyruvate => Homogentisate. 3-(4-Hydroxyphenyl)pyruvate + Oxygen <=> Homogentisate + CO2 (R02521, EC 1.13.11.27). Catalysed by 4-hydroxyphenylpyruvate dioxygenase: HPD (123244785).
  L-Cysteine => [Enzyme]-S-sulfanylcysteine. [Enzyme]-cysteine + L-Cysteine <=> [Enzyme]-S-sulfanylcysteine + L-Alanine (R07460, EC 2.8.1.7). Catalysed by cysteine desulfurase: NFS1 (123235454).
  Retinol <=> Retinal. Retinol + NADP+ <=> Retinal + NADPH + H+ (R08379, EC 1.1.1.300). Catalysed by short-chain dehydrogenase/reductase 3: DHRS3 (123240318); retinol dehydrogenase 11: RDH11 (123235787); retinol dehydrogenase 12: RDH12 (123235786); retinol dehydrogenase 13: RDH13 (123255069).
  7,8-Dihydrobiopterin => Tetrahydrobiopterin. Tetrahydrobiopterin + NADP+ <=> 7,8-Dihydrobiopterin + NADPH + H+ (R11765, EC 1.5.1.3). Catalysed by dihydrofolate reductase: DHFR, 123254408.
  THF-polyglutamate <=> THF-polyglutamate. ATP + THF-polyglutamate(n) + L-Glutamate <=> ADP + Orthophosphate + THF-polyglutamate(n+1) (R04241, EC 6.3.2.17). Catalysed by folylpolyglutamate synthase: FPGS.
  THF-polyglutamate => Tetrahydrofolate. THF-polyglutamate + (n-1) H2O <=> Tetrahydrofolate + (n-1) L-Glutamate (R04242, EC 3.4.19.9). Catalysed by gamma-glutamyl hydrolase: GGH (123253406).

[Modules complete in this genome]
  Ubiquinone biosynthesis, eukaryotes, 4-hydroxybenzoate + polyprenyl-PP => ubiquinone (M00128)
  Ascorbate biosynthesis, animals, glucose-1P => ascorbate (M00129)
  Adenine ribonucleotide biosynthesis, IMP => ADP,ATP (M00049)
  Pyrimidine ribonucleotide biosynthesis, UMP => UDP/UTP,CDP/CTP (M00052)
  C1-unit interconversion, eukaryotes (M00141)
  Glutathione biosynthesis, glutamate => glutathione (M00118)
  Coenzyme A biosynthesis, pantothenate => CoA (M00120)
  Heme biosynthesis, animals and fungi, glycine => heme (M00868)
  Tetrahydrobiopterin biosynthesis, GTP => BH4 (M00842)
  NAD biosynthesis, tryptophan => quinolinate => NAD (M00912)
